Oxidative Phosphorylation in Croceibacterium atlanticum
Subsystem of KBase model GCF_001008165.2, a genome-scale metabolic model of Croceibacterium atlanticum. It holds 9 reactions and 18 genes.
The model file names no subsystems; reactions are grouped by the subsystem or pathway that their identifiers have in BiGG, VMH, KEGG or MetaCyc, so a group may be only a fragment of its pathway.

reaction | equation | compartment | EC | gene rule | PMID
rxn10118_c0: hydrogenase (ubiquinone-8: 2 protons) | 2 H+ [cytosol] + H2 [cytosol] + Ubiquinone-8 [cytosol] → 2 H+ [extracellular space] + Ubiquinol-8 [cytosol] | several | 1.18.99.1 | WYH_RS08810 | -
rxn10126_c0: succinate dehyrdogenase | FADH2 + Ubiquinone-8 → FAD + H+ + Ubiquinol-8 | cytosol | - | (WYH_RS01290 and WYH_RS03215) or WYH_RS01280 or WYH_RS01285 | -
rxn08976_c0: quinone reductase | NADH + H+ + 2-Demethylmenaquinone 8 → NAD + 2-Demethylmenaquinol 8 | cytosol | 1.6.5.2, 1.6.5.3 | WYH_RS08380 | -
rxn10116_c0: Glucose dehydrogenase (ubiquinone-8 as acceptor) | H2O [cytosol] + D-Glucose [cytosol] + Ubiquinone-8 [extracellular space] → H+ [cytosol] + GLCN [cytosol] + Ubiquinol-8 [extracellular space] | several | - | WYH_RS05675 and WYH_RS05645 and WYH_RS05705 | -
rxn10125_c0: NAD(P) transhydrogenase | NADH [cytosol] + NADP [cytosol] + 2 H+ [extracellular space] ⇌ NAD [cytosol] + NADPH [cytosol] + 2 H+ [cytosol] | several | 1.6.1.1 | WYH_RS04770 and WYH_RS04780 and WYH_RS04775 | -
rxn08792_c0: lactate oxidation | L-Lactate + Ubiquinone-8 → Pyruvate + Ubiquinol-8 | cytosol | 1.1.2.3 | WYH_RS01315 and WYH_RS02150 | -
rxn08971_c0: NADH dehydrogenase (menaquinone-8 & 0 protons) | NADH + H+ + Menaquinone 8 → NAD + Menaquinol 8 | cytosol | 1.6.5.3 | WYH_RS08380 | -
rxn10806_c0: cytochrome oxidase bd (menaquinol-8: 2 protons) | 0.5 O2 [cytosol] + 2 H+ [cytosol] + Menaquinol 8 [cytosol] → H2O [cytosol] + 2 H+ [extracellular space] + Menaquinone 8 [cytosol] | several | - | WYH_RS11765 or WYH_RS08810 or (WYH_RS12565 and WYH_RS11760) or WYH_RS08815 or WYH_RS01280 | -
rxn08793_c0: L-Lactate dehydrogenase (menaquinone) | L-Lactate + Menaquinone 8 → Pyruvate + Menaquinol 8 | cytosol | 1.1.2.3 | WYH_RS02150 and WYH_RS01315 | -

Genes: WYH_RS08810, WYH_RS01290, WYH_RS03215, WYH_RS01280, WYH_RS01285, WYH_RS08380, WYH_RS05675, WYH_RS05645, WYH_RS05705, WYH_RS04770, WYH_RS04780, WYH_RS04775, WYH_RS01315, WYH_RS02150, WYH_RS11765, WYH_RS12565, WYH_RS11760, WYH_RS08815